One subsystem of SRR9206178.asm1 (Gibbons-Lab/2021_microbiome_course_data), a genome-scale metabolic model of an organism or community that the file does not name: 189 reactions and 78 genes (part 1 of 2).
The model file names no subsystems; reactions are grouped by the subsystem or pathway that their identifiers have in BiGG, VMH, KEGG or MetaCyc, so a group may be only a fragment of its pathway.

- 1,2-Diacyl-sn-glycerol (ditetradecanoyl, n-C14:0) [periplasm] => 1,2-Diacyl-sn-glycerol (ditetradecanoyl, n-C14:0) [cytosol]. 1,2 diacylglycerol transport via flipping (periplasm to cytoplasm, n-C14:0), no gene assigned.
- 1,2-Diacyl-sn-glycerol (ditetradec-7-enoyl, n-C14:1) [periplasm] => 1,2-Diacyl-sn-glycerol (ditetradec-7-enoyl, n-C14:1) [cytosol]. 1,2 diacylglycerol transport via flipping (periplasm to cytoplasm, n-C14:1), no gene assigned.
- 1,2-Diacyl-sn-glycerol (dihexadecanoyl, n-C16:0) [periplasm] => 1,2-Diacyl-sn-glycerol (dihexadecanoyl, n-C16:0) [cytosol]. 1,2 diacylglycerol transport via flipping (periplasm to cytoplasm, n-C16:0), no gene assigned.
- 1,2-Diacyl-sn-glycerol (dihexadec-9-enoyl, n-C16:1) [periplasm] => 1,2-Diacyl-sn-glycerol (dihexadec-9-enoyl, n-C16:1) [cytosol]. 1,2 diacylglycerol transport via flipping (periplasm to cytoplasm, n-C16:1), no gene assigned.
- 1,2-Diacyl-sn-glycerol (dioctadecanoyl, n-C18:0) [periplasm] => 1,2-Diacyl-sn-glycerol (dioctadecanoyl, n-C18:0) [cytosol]. 1,2 diacylglycerol transport via flipping (periplasm to cytoplasm, n-C18:0), no gene assigned.
- 1,2-Diacyl-sn-glycerol (dioctadec-11-enoyl, n-C18:1) [periplasm] => 1,2-Diacyl-sn-glycerol (dioctadec-11-enoyl, n-C18:1) [cytosol]. 1,2 diacylglycerol transport via flipping (periplasm to cytoplasm, n-C18:1), no gene assigned.
- 1,4-alpha-D-glucan [periplasm] + ATP [cytosol] + H2O [cytosol] => 1,4-alpha-D-glucan [cytosol] + ADP [cytosol] + H+ [cytosol] + Phosphate [cytosol]. 1,4-alpha-D-glucan transport via ABC system (periplasm), encoded by k141_25_30 or k141_51_33.
- 2,5-diketo-D-gluconate [periplasm] + H+ [periplasm] => 2,5-diketo-D-gluconate [cytosol] + H+ [cytosol]. 2 5 diketo D gluconate transport via proton symport  reversible  periplasm, no gene assigned.
- 2-Acyl-sn-glycero-3-phosphoethanolamine (n-C14:0) [periplasm] => 2-Acyl-sn-glycero-3-phosphoethanolamine (n-C14:0) [cytosol]. 2-Acyl-sn-glycero-3-phosphoethanolamine (n-C14:0) transporter via facilitated diffusion (periplasm), no gene assigned.
- 2-Acyl-sn-glycero-3-phosphoethanolamine (n-C14:1) [periplasm] => 2-Acyl-sn-glycero-3-phosphoethanolamine (n-C14:1) [cytosol]. 2-Acyl-sn-glycero-3-phosphoethanolamine (n-C14:1) transporter via facilitated diffusion (periplasm), no gene assigned.
- 2-Acyl-sn-glycero-3-phosphoethanolamine (n-C16:0) [periplasm] => 2-Acyl-sn-glycero-3-phosphoethanolamine (n-C16:0) [cytosol]. 2-Acyl-sn-glycero-3-phosphoethanolamine (n-C16:0) transporter via facilitated diffusion (periplasm), no gene assigned.
- 2-Acyl-sn-glycero-3-phosphoethanolamine (n-C16:1) [periplasm] => 2-Acyl-sn-glycero-3-phosphoethanolamine (n-C16:1) [cytosol]. 2-Acyl-sn-glycero-3-phosphoethanolamine (n-C16:1) transporter via facilitated diffusion (periplasm), no gene assigned.
- 2-Acyl-sn-glycero-3-phosphoethanolamine (n-C18:0) [periplasm] => 2-Acyl-sn-glycero-3-phosphoethanolamine (n-C18:0) [cytosol]. 2-Acyl-sn-glycero-3-phosphoethanolamine (n-C18:0) transporter via facilitated diffusion (periplasm), no gene assigned.
- 2-Acyl-sn-glycero-3-phosphoethanolamine (n-C18:1) [periplasm] => 2-Acyl-sn-glycero-3-phosphoethanolamine (n-C18:1) [cytosol]. 2-Acyl-sn-glycero-3-phosphoethanolamine (n-C18:1) transporter via facilitated diffusion (periplasm), no gene assigned.
- 2-Acyl-sn-glycero-3-phosphoglycerol (n-C12:0) [periplasm] => 2-Acyl-sn-glycero-3-phosphoglycerol (n-C12:0) [cytosol]. 2-Acyl-sn-glycero-3-phosphoglycerol (n-C12:0) transporter via facilitated diffusion (periplasm), no gene assigned.
- 2-Acyl-sn-glycero-3-phosphoglycerol (n-C14:1) [periplasm] => 2-Acyl-sn-glycero-3-phosphoglycerol (n-C14:1) [cytosol]. 2-Acyl-sn-glycero-3-phosphoglycerol (n-C14:1) transporter via facilitated diffusion (periplasm), no gene assigned.
- 2-Acyl-sn-glycero-3-phosphoglycerol (n-C18:1) [periplasm] => 2-Acyl-sn-glycero-3-phosphoglycerol (n-C18:1) [cytosol]. 2-Acyl-sn-glycero-3-phosphoglycerol (n-C18:1) transporter via facilitated diffusion (periplasm), no gene assigned.
- N-Acetyl-D-glucosamine [periplasm] + Phosphoenolpyruvate [cytosol] => N-Acetyl-D-glucosamine 6-phosphate [cytosol] + Pyruvate [cytosol]. N-Acetyl-D-glucosamine transport via PEP:Pyr PTS  (periplasm), encoded by k141_17_184.
- Adenine [periplasm] + H+ [periplasm] => Adenine [cytosol] + H+ [cytosol]. Adenine transport via proton symport (reversible) (periplasm), encoded by k141_58_131.
- Adenosine [periplasm] + H+ [periplasm] => Adenosine [cytosol] + H+ [cytosol]. Adenosine transport in via proton symport (periplasm), encoded by k141_42_80.
- 2-Aminoethylphosphonate [periplasm] + ATP [cytosol] + H2O [cytosol] => 2-Aminoethylphosphonate [cytosol] + ADP [cytosol] + H+ [cytosol] + Phosphate [cytosol]. AEP transport via ABC system periplasm, encoded by k141_41_49.
- D-Alanyl-D-alanine [periplasm] + ATP [cytosol] + H2O [cytosol] => ADP [cytosol] + D-Alanyl-D-alanine [cytosol] + H+ [cytosol] + Phosphate [cytosol]. D-alanyl-D-alanine (DalaDala) transport via ABC system (periplasm), encoded by k141_17_308.
- L-Alanine [periplasm] + ATP [cytosol] + H2O [cytosol] => ADP [cytosol] + L-Alanine [cytosol] + H+ [cytosol] + Phosphate [cytosol]. L-alanine transport via ABC system (periplasm), encoded by k141_41_51 or k141_42_91 or (k141_17_104 and k141_41_51) or (k141_41_51 and k141_42_84).
- L-Alanine [periplasm] + Sodium [periplasm] => L-Alanine [cytosol] + Sodium [cytosol]. L-alanine transport in via sodium symport (periplasm), encoded by k141_58_128.
- Ampicillin [periplasm] => Ampicillin [cytosol]. Ampicilin transport  periplasm, no gene assigned.
- L-Arabinose [periplasm] + H+ [periplasm] => L-Arabinose [cytosol] + H+ [cytosol]. L-arabinose transport via proton symport (periplasm), encoded by k141_32_249.
- L-Aspartate [periplasm] + ATP [cytosol] + H2O [cytosol] => ADP [cytosol] + L-Aspartate [cytosol] + H+ [cytosol] + Phosphate [cytosol]. L-aspartate transport via ABC system (periplasm) (EC 3.6.3.21), encoded by k141_13_357 or k141_41_49.
- L-Aspartate [periplasm] <=> L-Aspartate [cytosol]. L-aspartate uptake via facillitated diffusion, encoded by k141_4_54.
- L-Aspartate [periplasm] + Succinate [cytosol] <=> L-Aspartate [cytosol] + Succinate [periplasm]. Succinate:aspartate antiporter (periplasm), encoded by k141_57_53.
- Succinate [periplasm] <=> Succinate [cytosol]. Succinate transport via diffusion in (periplasm), encoded by k141_4_54.
- Fumarate [periplasm] + Succinate [cytosol] <=> Fumarate [cytosol] + Succinate [periplasm]. Succinate:fumarate antiporter (periplasm), encoded by k141_57_53.
- Fumarate [periplasm] <=> Fumarate [cytosol]. Fumarate transport via diffusion in (periplasm), encoded by k141_4_54.
- 3 H+ [periplasm] + Succinate [periplasm] => 3 H+ [cytosol] + Succinate [cytosol]. Succintate transport via proton symport (3 H) (periplasm), encoded by k141_57_53.
- L-Malate [periplasm] + Succinate [cytosol] <=> L-Malate [cytosol] + Succinate [periplasm]. Succinate:malate antiporter (periplasm), encoded by k141_57_53.
- Succinate [cytosol] + D-tartrate [periplasm] <=> Succinate [periplasm] + D-tartrate [cytosol]. Succinate:D-tartrate antiporter (periplasm), encoded by k141_57_53.
- D-tartrate [periplasm] <=> D-tartrate [cytosol]. D Tartrate facilitated transport periplasm, encoded by k141_29_74.
- L-Aspartate [periplasm] + 3 H+ [periplasm] => L-Aspartate [cytosol] + 3 H+ [cytosol]. L-asparate transport via proton symport (3 H) (periplasm), encoded by k141_57_53.
- ATP [cytosol] + Calcium [periplasm] + H2O [cytosol] => ADP [cytosol] + Calcium [cytosol] + H+ [cytosol] + Phosphate [cytosol]. Calcium transport via ABC system (periplasm) (EC 3.6.3.8), encoded by k141_13_48 or k141_6_15.
- Cadmium [cytosol] + H+ [periplasm] + Potassium [periplasm] => Cadmium [periplasm] + H+ [cytosol] + Potassium [cytosol]. Cadmium (Cd+2) transport out via proton antiport (periplasm), encoded by (k141_58_113 and k141_58_115) or (k141_58_397 and k141_58_398) or (k141_4_94 and k141_58_113 and k141_58_115) or (k141_4_94 and k141_58_397 and k141_58_398).
- ATP [cytosol] + Cys Gly [periplasm] + H2O [cytosol] => ADP [cytosol] + Cys Gly [cytosol] + H+ [cytosol] + Phosphate [cytosol]. L-Cysteinylglycine (Cys-Gly) transport via ABC system (periplasm), encoded by k141_17_308.
- ATP [cytosol] + Choline [periplasm] + H2O [cytosol] => ADP [cytosol] + Choline [cytosol] + H+ [cytosol] + Phosphate [cytosol]. Choline transport via ABC system (periplasm), encoded by k141_30_409 or (k141_30_408 and k141_30_409).
- Chloramphenicol [periplasm] => Chloramphenicol [cytosol]. Chloramphenicol transport via diffusion  periplasm to cytosol, no gene assigned.
- CO2 [periplasm] <=> CO2 [cytosol]. CO2 transporter via diffusion (periplasm), spontaneous (no gene).
- Co2+ [cytosol] + H+ [periplasm] + Potassium [periplasm] => Co2+ [periplasm] + H+ [cytosol] + Potassium [cytosol]. Cobalt transport out via proton antiporter (periplasm), encoded by (k141_58_113 and k141_58_115) or (k141_58_397 and k141_58_398) or (k141_4_94 and k141_58_113 and k141_58_115) or (k141_4_94 and k141_58_397 and k141_58_398).
- ATP [cytosol] + Crotonobetaine [periplasm] + H2O [cytosol] => ADP [cytosol] + Crotonobetaine [cytosol] + H+ [cytosol] + Phosphate [cytosol]. Crotonobetaine transport via ABC system (periplasm), encoded by (k141_30_408 and k141_30_409) or (k141_30_407 and k141_30_408 and k141_30_409).
- Crotonobetaine [periplasm] + H+ [periplasm] <=> Crotonobetaine [cytosol] + H+ [cytosol]. Cronobetaine outward transport (H+ antiport), no gene assigned.
- ATP [cytosol] + Copper [periplasm] + H2O [cytosol] => ADP [cytosol] + Copper [cytosol] + H+ [cytosol] + Phosphate [cytosol]. Copper transport via ABC system (periplasm) (EC 3.6.3.4), encoded by k141_17_705 or k141_25_13.
- Cytidine [periplasm] + H+ [periplasm] => Cytidine [cytosol] + H+ [cytosol]. Cytidine transport in via proton symport (periplasm), encoded by k141_42_80.
- Carbon monoxide [periplasm] <=> Carbon monoxide [cytosol]. Co transport via diffusion (periplasm to cytosol), spontaneous (no gene).
- Deoxyadenosine [periplasm] + H+ [periplasm] => Deoxyadenosine [cytosol] + H+ [cytosol]. Deoxyadenosine transport in via proton symport (periplasm), encoded by k141_42_80.
- D-Alanine [periplasm] + ATP [cytosol] + H2O [cytosol] => ADP [cytosol] + D-Alanine [cytosol] + H+ [cytosol] + Phosphate [cytosol]. D-alanine transport via ABC peptide transporter, no gene assigned.
- Deoxycytidine [periplasm] + H+ [periplasm] => Deoxycytidine [cytosol] + H+ [cytosol]. Deoxycytidine transport in via proton symport (periplasm), encoded by k141_42_80.
- Deoxyguanosine [periplasm] + H+ [periplasm] => Deoxyguanosine [cytosol] + H+ [cytosol]. Deoxyguanosine transport in via proton symport (periplasm), encoded by k141_42_80.
- Deoxyinosine [periplasm] + H+ [periplasm] => Deoxyinosine [cytosol] + H+ [cytosol]. Deoxyinosine transport in via proton symport (periplasm), encoded by k141_42_80.
- Deoxyribose [periplasm] + H+ [periplasm] => Deoxyribose [cytosol] + H+ [cytosol]. Deoxy D ribose transport via proton symport periplasm, encoded by k141_13_95.
- Deoxyuridine [periplasm] + H+ [periplasm] => Deoxyuridine [cytosol] + H+ [cytosol]. Deoxyuridine transport in via proton symport (periplasm), encoded by k141_42_80.
- 1-deoxy-D-xylulose [periplasm] + H+ [periplasm] => 1-deoxy-D-xylulose [cytosol] + H+ [cytosol]. 1-deoxy-d-xyluose transport, no gene assigned.
- H+ [periplasm] + D-Lactate [periplasm] => H+ [cytosol] + D-Lactate [cytosol]. D-lactate transport via proton symport (periplasm), encoded by k141_51_56.
- Ethanolamine [periplasm] + H+ [periplasm] => Ethanolamine [cytosol] + H+ [cytosol]. Ethanolamine transport in via proton symport, encoded by k141_32_9.
- ATP [cytosol] + Coenzyme A [cytosol] + H+ [periplasm] + Pentanoate [periplasm] => AMP [cytosol] + H+ [cytosol] + Diphosphate [cytosol] + Pentanoyl-CoA [cytosol]. Fatty-acid--CoA ligase (pentanoate / valerate transport via vectoral Co-A coupling), encoded by k141_13_328 or k141_23_51 or k141_46_18.
- Iron (Fe3+) [periplasm] + GTP [cytosol] + H2O [cytosol] => Iron (Fe3+) [cytosol] + GDP [cytosol] + H+ [cytosol] + Phosphate [cytosol]. Iron (III) transport via ABC system (GTP) (periplasm), encoded by k141_29_104.
- ATP [cytosol] + Enterochelin [cytosol] + H2O [cytosol] => ADP [cytosol] + Enterochelin [periplasm] + H+ [cytosol] + Phosphate [cytosol]. Enterochelin transport2 via ABC system periplasm, encoded by k141_30_215 or k141_30_216.
- D-Fructose [periplasm] + Phosphoenolpyruvate [cytosol] => D-Fructose 6-phosphate [cytosol] + Pyruvate [cytosol]. Fructose transport via PEP:Pyr PTS (f6p generating) (periplasm), encoded by k141_17_184.
- D-Fructose [periplasm] + Phosphoenolpyruvate [cytosol] => D-Fructose 1-phosphate [cytosol] + Pyruvate [cytosol]. D-fructose transport via PEP:Pyr PTS (periplasm), encoded by k141_17_184.
- L-Fucose [periplasm] + H+ [periplasm] => L-Fucose [cytosol] + H+ [cytosol]. L-fucose transport via proton symport (periplasm), encoded by k141_13_95.
- Fumarate [periplasm] + 3 H+ [periplasm] => Fumarate [cytosol] + 3 H+ [cytosol]. Fumarate transport via proton symport (3 H) (periplasm), encoded by k141_57_53.
- ATP [cytosol] + D-Galactose [periplasm] + H2O [cytosol] => ADP [cytosol] + D-Galactose [cytosol] + H+ [cytosol] + Phosphate [cytosol]. D-galactose transport via ABC system (periplasm) (EC 3.6.3.17), encoded by k141_17_104.
- D-Galactose [periplasm] + H+ [periplasm] => D-Galactose [cytosol] + H+ [cytosol]. D-galactose transport in via proton symport (periplasm), encoded by k141_32_249.
- D-Glucuronate [periplasm] + H+ [periplasm] => D-Glucuronate [cytosol] + H+ [cytosol]. D-glucuronate transport via proton symport, reversible (periplasm), encoded by k141_32_203 or k141_51_196.
- D-Glucose [periplasm] + Phosphoenolpyruvate [cytosol] => D-Glucose 6-phosphate [cytosol] + Pyruvate [cytosol]. D-glucose transport via PEP:Pyr PTS (periplasm), encoded by k141_17_184.
- D-Glucose [periplasm] + H+ [periplasm] => D-Glucose [cytosol] + H+ [cytosol]. D-glucose transport in via proton symport (periplasm), encoded by k141_17_389 or k141_32_249.
- ATP [cytosol] + L-Glutamine [periplasm] + H2O [cytosol] => ADP [cytosol] + L-Glutamine [cytosol] + H+ [cytosol] + Phosphate [cytosol]. L-glutamine transport via ABC system (periplasm) (EC 3.6.3.21), encoded by k141_13_261 or k141_13_357.
- 4-Aminobutanoate [cytosol] + L-Glutamate [periplasm] <=> 4-Aminobutanoate [periplasm] + L-Glutamate [cytosol]. 4-aminobutyrate/glutamate antiport (periplasm), encoded by k141_13_337.
- ATP [cytosol] + L-Glutamate [periplasm] + H2O [cytosol] => ADP [cytosol] + L-Glutamate [cytosol] + H+ [cytosol] + Phosphate [cytosol]. L-glutamate transport via ABC system (periplasm) (EC 3.6.3.21), encoded by k141_13_357 or k141_41_49.
- ATP [cytosol] + Glycerol 2-phosphate [periplasm] + H2O [cytosol] => ADP [cytosol] + Glycerol 2-phosphate [cytosol] + H+ [cytosol] + Phosphate [cytosol]. Sn-Glycerol 2-phosphate transport via ABC system (periplasm), encoded by k141_29_34.
- ATP [cytosol] + Glycerol 3-phosphate [periplasm] + H2O [cytosol] => ADP [cytosol] + Glycerol 3-phosphate [cytosol] + H+ [cytosol] + Phosphate [cytosol]. Sn-Glycerol 3-phosphate transport via ABC system (periplasm) (EC 3.6.3.20), encoded by k141_29_34.
- Glycolate [periplasm] + H+ [periplasm] => Glycolate [cytosol] + H+ [cytosol]. Glycolate transport via proton symport, reversible (periplasm), encoded by k141_51_56.
- Glycerol [cytosol] <=> Glycerol [periplasm]. Glycerol transport via channel (periplasm), spontaneous (no gene).
- Glycine [periplasm] + Sodium [periplasm] => Glycine [cytosol] + Sodium [cytosol]. Glycine transport in via sodium symport (periplasm), encoded by k141_58_128.
- Guanosine [periplasm] + H+ [periplasm] => Guanosine [cytosol] + H+ [cytosol]. Guanosine transport in via proton symport (periplasm), encoded by k141_42_80.
- Guanine [periplasm] + H+ [periplasm] => Guanine [cytosol] + H+ [cytosol]. Guanine transport in via proton symport (periplasm), encoded by k141_58_131.
- Guanine [periplasm] <=> Guanine [cytosol]. Guanine transport via diffusion (periplasm), encoded by k141_58_131.
- H2O [periplasm] <=> H2O [cytosol]. H2O transport via diffusion (periplasm), spontaneous (no gene).
- Hydrogen [periplasm] <=> Hydrogen [cytosol]. Hydrogen transport diffusion (periplasm), spontaneous (no gene).
- Mercury charged 2 [periplasm] => Mercury charged 2 [cytosol]. Mercury  Hg2  transport via diffusion  periplasm to cytoplasm, no gene assigned.
- ATP [cytosol] + H2O [cytosol] + Potassium [periplasm] => ADP [cytosol] + H+ [periplasm] + Potassium [cytosol] + Phosphate [cytosol]. H+/K+ gastric/non-gastric P-ATPase and ABC ATPase (periplasm) (EC 3.6.3.10, 3.6.3.12), encoded by k141_13_376 and k141_13_377 and k141_13_378.
- ATP [cytosol] + H2O [cytosol] + L-Isoleucine [periplasm] => ADP [cytosol] + H+ [cytosol] + L-Isoleucine [cytosol] + Phosphate [cytosol]. L-isoleucine transport via ABC system (periplasm), encoded by k141_13_357 or k141_41_51 or (k141_17_104 and k141_41_51) or (k141_41_51 and k141_42_84) or (k141_41_51 and k141_45_6).
- H+ [periplasm] + Indole [periplasm] => H+ [cytosol] + Indole [cytosol]. Indole transport via proton symport, irreversible (periplasm), encoded by k141_13_31 or k141_58_98 or (k141_13_31 and k141_17_299) or (k141_13_31 and k141_30_183) or (k141_30_183 and k141_58_98).
- H+ [periplasm] + Inosine [periplasm] => H+ [cytosol] + Inosine [cytosol]. Inosine transport in via proton symport (periplasm), encoded by k141_42_80.
- ATP [cytosol] + H2O [cytosol] + L-Leucine [periplasm] => ADP [cytosol] + H+ [cytosol] + L-Leucine [cytosol] + Phosphate [cytosol]. L-leucine transport via ABC system (periplasm), encoded by k141_13_357 or k141_41_51 or k141_42_91 or (k141_17_104 and k141_41_51) or (k141_41_51 and k141_42_84) or (k141_41_51 and k141_45_6).
- H+ [periplasm] + L-Lactate [periplasm] => H+ [cytosol] + L-Lactate [cytosol]. L-lactate reversible transport via proton symport (periplasm), encoded by k141_51_56.
- ATP [cytosol] + H2O [cytosol] + Maltohexaose [periplasm] => ADP [cytosol] + H+ [cytosol] + Maltohexaose [cytosol] + Phosphate [cytosol]. Maltohexaose transport via ABC system (periplasm), encoded by k141_25_30 or k141_51_33.
- 3 H+ [periplasm] + L-Malate [periplasm] => 3 H+ [cytosol] + L-Malate [cytosol]. Malate transport via proton symport (3 H) (periplasm), encoded by k141_57_53.
- 2(alpha-D-Mannosyl)-D-glycerate [periplasm] + Phosphoenolpyruvate [cytosol] => 2(alpha-D-Mannosyl-6-phosphate)-D-glycerate [cytosol] + Pyruvate [cytosol]. 2-O-alpha-mannosyl-D-glycerate transport via PEP:Pyr PTS (periplasm), encoded by k141_17_184.
- 5-Methylcytosine [periplasm] + H+ [periplasm] => 5-Methylcytosine [cytosol] + H+ [cytosol]. Cytosine transport in via proton symport  periplasm, no gene assigned.
- H+ [periplasm] + Melibiose [periplasm] => H+ [cytosol] + Melibiose [cytosol]. Melibiose transport in via symport (periplasm), encoded by k141_32_170.
- Methanol [periplasm] <=> Methanol [cytosol]. Methanol reversible transport via diffusion (periplasm), spontaneous (no gene).
- H+ [periplasm] + 1-O-methyl-Beta-D-glucuronate [periplasm] => H+ [cytosol] + 1-O-methyl-Beta-D-glucuronate [cytosol]. 1-O-methyl-Beta-D-glucuronate transport via proton symport (periplasm), encoded by k141_32_170.
- ATP [cytosol] + H2O [cytosol] + L-Methionine [periplasm] => ADP [cytosol] + H+ [cytosol] + L-Methionine [cytosol] + Phosphate [cytosol]. L-methionine transport via ABC system (periplasm), encoded by k141_13_357 or k141_17_549 or (k141_17_13 and k141_17_549) or (k141_17_14 and k141_17_549).
- H+ [periplasm] + Magnesium [periplasm] => H+ [cytosol] + Magnesium [cytosol]. Magnesium transport in via proton symport (periplasm), encoded by k141_29_193.
- M-Xylene [periplasm] <=> M-Xylene [cytosol]. Passive diffusion, no gene assigned.
- Nitrogen [periplasm] <=> Nitrogen [cytosol]. Nitrogen exchange, diffusion (periplasm), no gene assigned.
- H+ [periplasm] + Ammonium [cytosol] => H+ [cytosol] + Ammonium [periplasm]. Ammonia transport out via proton antiport, encoded by k141_17_558.
- H+ [periplasm] + Potassium [periplasm] + Nickel [cytosol] => H+ [cytosol] + Potassium [cytosol] + Nickel [periplasm]. Nickel transport out via antiport (periplasm), encoded by (k141_58_113 and k141_58_115) or (k141_58_397 and k141_58_398) or (k141_4_94 and k141_58_113 and k141_58_115) or (k141_4_94 and k141_58_397 and k141_58_398).

Subsystem: Transport, Inner Membrane